Nitrogen metabolism - Ralstonia solanacearum UY031
KEGG pathway rsy00910
Organism: Ralstonia solanacearum UY031 (Prokaryotes > Bacteria > Betaproteobacteria > Ralstonia)
Derived from the reference map by orthology, which does not show that the pathway is active here.
Only part of this genome's gene assignments is listed here.
Class: Metabolism > Energy metabolism

The biological process of the nitrogen cycle is a complex interplay among different microorganisms catalyzing different reactions, where nitrogen is found in various oxidation states ranging from +5 in nitrate to -3 in ammonia. The core nitrogen cycle involves four reduction pathways and two oxidation pathways. Nitrogen fixation is the process of reducing atmospheric molecular nitrogen to ammonia, a biologically useful reduced form incorporated into amino acids and other vital compounds. The ability of fixing atmospheric nitrogen by the nitrogenase enzyme complex is present in restricted prokaryotes (diazotrophs). The other reduction pathways are assimilatory nitrate reduction and dissimilatory nitrate reduction both for conversion to ammonia, and denitrification. Denitrification is a respiration in which nitrate or nitrite is reduced as a terminal electron acceptor under low oxygen or anoxic conditions, producing gaseous nitrogen compounds (N2, NO and N2O) to the atmosphere. The two oxidation pathways are nitrification and anaerobic ammonium oxidation (anammox). Nitrification is the oxidation of ammonia (NH3) with oxygen into nitrite followed by the oxidation of nitrite into nitrate. The first step is performed by ammonia-oxidizing microorganisms (e.g., Nitrosomonas and Nitrosococcus) and the second step by nitrite-oxidizing microorganisms (e.g., Nitrobacter). Anammox is a biochemical process of oxidizing ammonium (NH4+) into dinitrogen gas (N2) using nitrite as an electron acceptor. It occurs in the anammoxosome, a membrane bound compartment inside the cytoplasm, of anammox bacteria (e.g., Planctomycetes).

Dissimilatory nitrate reduction, nitrate => ammonia (module M00530, complete in this genome):
Step 1: Nitrate => Nitrite. Nitrite + Acceptor + H2O <=> Nitrate + Reduced acceptor (R00798, EC 1.7.99.-). Catalysed by nitrate reductase / nitrite oxidoreductase, alpha subunit: narG (RSUY_36800); nitrate reductase / nitrite oxidoreductase, beta subunit: narH (RSUY_36810); assimilatory nitrate reductase catalytic subunit: nasA_2 (RSUY_44020); nitrate reductase gamma subunit: narI (RSUY_36830). Alternatively: Nitrate + Hydroquinone <=> Nitrite + Quinone + H2O (R09497, EC 1.7.5.1). Catalysed by nitrate reductase / nitrite oxidoreductase, alpha subunit: narG; nitrate reductase / nitrite oxidoreductase, beta subunit: narH; nitrate reductase gamma subunit: narI.
Step 2: Nitrite => Ammonia. Ammonia + 3 NAD+ + 2 H2O <=> Nitrite + 3 NADH + 3 H+ (R00787, EC 1.7.1.15, 1.7.1.4). Catalysed by nitrite reductase (NADH) large subunit: nasD_2 (RSUY_44050); nitrite reductase (NADH) small subunit: nirD (RSUY_44040); nitrite reductase [NAD(P)H] large subunit: nasD_1 (RSUY_44030).

Denitrification, nitrate => nitrogen (module M00529, partly present):
Step 1: Nitrate <=> Nitrite. Reaction R00798 (narG, narH, nasA_2, narI), as in step 1 of module M00530.
Step 2: Nitrite => Nitric oxide. Nitric oxide + H2O + Ferricytochrome c <=> Nitrite + Ferrocytochrome c + H+ (R00783, EC 1.7.2.1). Catalysed by nitrite reductase (NO-forming): aniA (RSUY_32490). Alternatively: Nitric oxide + H2O + Oxidized azurin <=> Nitrite + Reduced azurin + H+ (R00785, EC 1.7.2.1). Catalysed by nitrite reductase (NO-forming): aniA.
Step 3: Nitric oxide => Nitrous oxide. 2 Nitric oxide + 2 Ferrocytochrome c + 2 H+ <=> Nitrous oxide + 2 Ferricytochrome c + H2O (R00294, EC 1.7.2.5). Catalysed by nitric oxide reductase subunit B: norB (RSUY_32470).
Step 4: Nitrous oxide => Nitrogen. Reaction R02804.

Further reactions:
  Nitrite => Ammonia. Ammonia + 3 NADP+ + 2 H2O <=> Nitrite + 3 NADPH + 3 H+ (R00789, EC 1.7.1.4). Catalysed by nitrite reductase [NAD(P)H] large subunit: nasD_1.
  Ammonia => L-Glutamine. ATP + L-Glutamate + Ammonia <=> ADP + Orthophosphate + L-Glutamine (R00253, EC 6.3.1.2). Catalysed by glutamine synthetase: glnA (RSUY_40820).
  L-Glutamate <=> Ammonia. L-Glutamate + NAD+ + H2O <=> 2-Oxoglutarate + Ammonia + NADH + H+ (R00243, EC 1.4.1.2, 1.4.1.3). Catalysed by glutamate dehydrogenase (NAD(P)+): gdhA (RSUY_27890); glutamate dehydrogenase: gdhB (RSUY_38650).
  L-Glutamate <=> Ammonia. L-Glutamate + NADP+ + H2O <=> 2-Oxoglutarate + Ammonia + NADPH + H+ (R00248, EC 1.4.1.13, 1.4.1.3). Catalysed by glutamate dehydrogenase (NAD(P)+): gdhA; glutamate synthase (NADPH) large chain: gltB (RSUY_05060); glutamate synthase (NADPH) small chain: gltD (RSUY_05070).
  L-Glutamine => L-Glutamate. 2 L-Glutamate + NADP+ <=> L-Glutamine + 2-Oxoglutarate + NADPH + H+ (R00114, EC 1.4.1.13). Catalysed by glutamate synthase (NADPH) large chain: gltB; glutamate synthase (NADPH) small chain: gltD.
  CO2 => HCO3-. HCO3- + H+ <=> CO2 + H2O (R10092, EC 4.2.1.1). Catalysed by carbonic anhydrase: can_1 (RSUY_30040), can_2 (RSUY_32860).
  HCO3- + Cyanate => Carbamate. Cyanate + H+ + HCO3- <=> CO2 + Carbamate (R03546, EC 4.2.1.104). Catalysed by cyanate lyase: cynS (RSUY_47210).

Other genes on the map:
  nasA_1 (RSUY_36780): Nitrate transporter [K02575]
  narK (RSUY_36790): Nitrate/nitrite transporter NarK [K02575]
  nasA_3 (RSUY_44060): Nitrate transporter [K02575]
  nrtA (RSUY_28930): Nitrate transport protein NrtA precursor [K15576]
  cmpB_2 (RSUY_28940): Bicarbonate transport system permease protein CmpB [K15577]
  cmpD_3 (RSUY_28950): Bicarbonate transport ATP-binding protein CmpD [K15578; EC 7.3.2.4]

Modules complete in this genome:
  Dissimilatory nitrate reduction, nitrate => ammonia (M00530)
